AGORA2 Enterobacter lignolyticus G5: Lysine metabolism
Organism: Enterobacter lignolyticus G5
8 reactions and 8 genes.

1. L-2-Amino-6-oxopimelate conversion to 2,3,4,5-Tetrahydrodipicolinate (spontaneous)
   L-2-Amino-6-oxopimelate -> H2O + H+ + 2,3,4,5-Tetrahydrodipicolinate  (cytosol)

2. tetrahydrodipicolinate succinylase, EC 2.3.1.117
   H2O + Succinyl-CoA + 2,3,4,5-Tetrahydrodipicolinate -> CoA + N-Succinyl-2-L-amino-6-oxoheptanedioate  (cytosol)
   Genes: AO703_RS04085

3. succinyldiaminopimelate transaminase, EC 2.6.1.17
   2-Oxoglutarate + N-Succinyl-LL-2,6-diaminoheptanedioate <-> L-glutamate + N-Succinyl-2-L-amino-6-oxoheptanedioate  (cytosol)
   Genes: AO703_RS19640

4. succinyl-diaminopimelate desuccinylase, EC 3.5.1.18
   H2O + N-Succinyl-LL-2,6-diaminoheptanedioate -> LL-2,6-Diaminoheptanedioate + Succinate  (cytosol)
   Genes: AO703_RS15420

5. diaminopimelate epimerase, EC 5.1.1.7
   LL-2,6-Diaminoheptanedioate <-> meso-2,6-Diaminoheptanedioate  (cytosol)
   Genes: AO703_RS00760

6. diaminopimelate decarboxylase, EC 4.1.1.20
   meso-2,6-Diaminoheptanedioate + H+ -> CO2 + L-lysine  (cytosol)
   Genes: AO703_RS17190

7. Lysine 2,3-aminomutase (EC 5.4.3.2)
   L-lysine <-> (3S)-3,6-Diaminohexanoate  (cytosol)
   Genes: AO703_RS01905

8. lysine decarboxylase, EC 4.1.1.18
   H+ + L-lysine -> 1,5-Diaminopentane + CO2  (cytosol)
   Genes: AO703_RS15890 or AO703_RS04185

Genes: AO703_RS17190, AO703_RS00760, AO703_RS01905, AO703_RS15890, AO703_RS04185, AO703_RS15420, AO703_RS19640, AO703_RS04085